Cysteine and methionine metabolism in Saccharomyces cerevisiae S288C
Subsystem of The Consensus Genome-Scale Metabolic Model of Yeast (hongzhonglu/digital_cell_course), a genome-scale metabolic model of Saccharomyces cerevisiae S288C. It holds 22 reactions and 23 genes.

1. 5'-methylthioadenosine phosphorylase (r_0075), EC 2.4.2.28
   5'-S-methyl-5'-thioadenosine + phosphate -> adenine + S-methyl-5-thio-alpha-D-ribose 1-phosphate  (cytoplasm)
   Genes: MEU1 [YLR017W]
   Evidence: PMID 14506228

2. 5-methylthioribose-1-phosphate isomerase (r_0087)
   S-methyl-5-thio-alpha-D-ribose 1-phosphate <-> S-methyl-5-thio-D-ribulose 1-phosphate  (cytoplasm)
   Genes: MRI1 [YPR118W]
   Evidence: PMID 14506228

3. 5-methylthio-5-deoxy-D-ribulose 1-phosphate dehydratase (r_0086)
   S-methyl-5-thio-D-ribulose 1-phosphate -> 5-(methylsulfanyl)-2,3-dioxopentyl phosphate + H2O  (cytoplasm)
   Genes: MDE1 [YJR024C]
   Evidence: PMID 14506228
   Note: MetaNetX ID curated (PR #220)

4. 2,3-diketo-5-methylthio-1-phosphopentane degradation reaction (r_0013), EC 1.13.11.54, 3.1.3.77
   5-(methylsulfanyl)-2,3-dioxopentyl phosphate + 3 H2O -> 4-methylthio-2-oxobutanoate + formate + 6 H+ + phosphate  (cytoplasm)
   Genes: UTR4 [YEL038W] and ADI1 [YMR009W]
   Evidence: PMID 14506228

5. 2-keto-4-methylthiobutyrate transamination (r_0026)
   4-methylthio-2-oxobutanoate + L-glutamate -> 2-oxoglutarate + L-methionine  (cytoplasm)
   Genes: BAT1 [YHR208W] or BAT2 [YJR148W] or ARO8 [YGL202W] or ARO9 [YHR137W]
   Evidence: PMID 14506228

6. 2-aminobutanoate:2-oxoglutarate aminotransferase (r_4355), EC 2.6.1.42
   2-oxobutanoate + L-glutamate <-> 2-oxoglutarate + 2-aminobutanoate  (cytoplasm)
   Note: added after the Biolog update (PR #149); 2-aminobutanoate_N Source

7. methionine adenosyltransferase (r_0726), EC 2.5.1.6
   ATP + H2O + L-methionine -> diphosphate + phosphate + S-adenosyl-L-methionine  (cytoplasm)
   Genes: SAM2 [YDR502C] or SAM1 [YLR180W]
   Evidence: PMID 194884

8. diphthine synthase (r_0359), EC 2.1.1.314
   2-(3-amino-3-carboxypropyl)-L-histidine + S-adenosyl-L-methionine -> 2-[3-carboxy-3-(methylammonio)propyl]-L-histidine + H+ + S-adenosyl-L-homocysteine  (cytoplasm)
   Genes: DPH5 [YLR172C]
   Evidence: PMID 1508200

9. adenosylhomocysteinase (r_0144), EC 3.3.1.1
   H2O + S-adenosyl-L-homocysteine -> adenosine + L-homocysteine  (cytoplasm)
   Genes: SAH1 [YER043C]
   Evidence: PMID 15556636

10. methionine synthase (r_0727), EC 2.1.1.14
   5-methyltetrahydrofolate + L-homocysteine -> L-methionine + THF  (cytoplasm)
   Genes: MET6 [YER091C]
   Evidence: PMID 16083849
   Note: model.S(601,584) curated (PR #222)

11. N-Acyl-Aliphatic-L-Amino Acid Amidohydrolase (r_4397), EC 3.5.1.14
   H2O + N(alpha)-acetyl-L-methionine <-> acetate + L-methionine  (cytoplasm)
   Note: added after the Biolog update (PR #149); N(alpha)-acetyl-L-methionine_S Source

12. O4-succinyl-L-homoserine:hydrogen sulfide S-(3-amino-3-carboxypropyl)transferase; O-succinyl-L-homoserine succinate-lyase (adding hydrogen sulfide) (r_4484), EC 2.5.1.-, 2.5.1.48
   hydrogen sulfide + O-succinyl-L-homoserine <-> L-homocysteine + succinate  (cytoplasm)
   Genes: STR2 [YJR130C] or HSU1 [YLL058W] or YML082W
   Note: added after the Biolog update (PR #149); rhea:27826;L-methionine_N Source

13. O-succinylhomoserine lyase (L-cysteine) (r_0815), EC 4.4.1.1
   L-cysteine + O-succinyl-L-homoserine <-> H+ + L-cystathionine + succinate  (cytoplasm)
   Genes: HSU1 [YLL058W] or YML082W or CYS3 [YAL012W]
   Evidence: PMID 8511969

14. cystathionine g-lyase (r_0310), EC 4.4.1.1
   H2O + L-cystathionine -> 2-oxobutanoate + ammonium + L-cysteine  (cytoplasm)
   Genes: CYS3 [YAL012W]
   Evidence: PMID 1577698

15. Amino-Acid N-Acetyltransferase (r_4380)
   CoA + H+ + N-acetyl-L-cysteine <-> acetyl-CoA + L-cysteine  (cytoplasm)
   Note: added after the Biolog update (PR #149); bigg:RE2223M;N-acetyl-L-cysteine_S Source

16. homoserine O-trans-acetylase (r_0549), EC 2.3.1.31
   acetyl-CoA + L-homoserine -> CoA + O-acetyl-L-homoserine  (cytoplasm)
   Genes: MET2 [YNL277W]
   Evidence: PMID 16232856

17. O-acetylhomoserine (thiol)-lyase (r_0813), EC 2.5.1.47, 2.5.1.49
   hydrogen sulfide + O-acetyl-L-homoserine -> acetate + L-homocysteine  (cytoplasm)
   Genes: MET17 [YLR303W]
   Evidence: PMID 15042590
   Note: model.S(601,655) curated (PR #222)

18. O3-acetyl-L-serine:hydrogen-sulfide 2-amino-2-carboxyethyltransferase; O3-acetyl-L-serine acetate-lyase (adding hydrogen sulfide) (r_4249), EC 2.5.1.47
   O-acetyl-L-serine + hydrogen sulfide <-> acetate + L-cysteine  (mitochondrion)
   Genes: MCY1 [YGR012W]
   Note: added after new annotation (PR #142)

19. O-Succinyl-L-homoserine succinate-lyase (deaminating; 2-oxobutanoate-forming) (r_4274), EC 2.5.1.48
   H2O + O-succinyl-L-homoserine -> 2-oxobutanoate + ammonium + H+ + succinate  (cytoplasm)
   Genes: HSU1 [YLL058W] or YML082W
   Note: added after new annotation (PR #142) | rxnDirection curated (PR #227)

20. Iron sulfur cluster assembly protein 2, mitochondrial (Iron sulfur cluster scaffold protein 2) (r_4325)
   S-sulfanyl-[L-cysteine desulfurase] + [disordered-form [Fe-S] cluster scaffold protein] -> S-sulfanyl-[cysteine desulfurase]-[disordered-form scaffold protein] complex  (mitochondrion)
   Genes: ISU2 [YOR226C] or ISU1 [YPL135W]
   Note: added after new annotation (PR #142)

21. 3-Sulfino-L-alanine 4-carboxy-lyase (r_4374), EC 3.13.1.-
   H2O + 3-sulfino-L-alanine -> H+ + L-alanine + sulphite  (cytoplasm)
   Note: added after the Biolog update (PR #149); rhea:28278;3-sulfino-L-alanine_S Source | model.S(601,3735) curated (PR #222)

22. L-cysteate bisulfite-lyase (deaminating) (r_4411), EC 4.4.1.25
   H2O + L-cysteate -> ammonium + H+ + pyruvate + sulphite  (cytoplasm)
   Note: added after the Biolog update (PR #149); rhea:13441;L-cysteate_S Source | model.S(601,3772) curated (PR #222)

Genes: UTR4, ADI1, BAT1, BAT2, ARO8, ARO9, MEU1, MDE1, MRI1, SAH1, CYS3, DPH5, MET2, SAM2, SAM1, MET6, MET17, HSU1, YML082W, MCY1, ISU2, ISU1, STR2